Cardiolipin Biosynthesis CL(a-13:0/i-14:0/15:0/18:2(9Z,11Z)) (SMP0388007)

Organism: Homo sapiens
Category: Metabolite Pathway / Metabolic

Description:
Cardiolipin (CL) is an important component of the inner mitochondrial membrane where it constitutes about 20% of the total lipid composition. It is essential for the optimal function of numerous enzymes that are involved in mitochondrial energy metabolism (Wikipedia). Cardiolipin biosynthesis occurs mainly in the mitochondria, but there also exists an alternative synthesis route for CDP-diacylglycerol that takes place in the endoplasmic reticulum. This second route may supplement this pathway. All membrane-localized enzymes are coloured dark green in the image. First, dihydroxyacetone phosphate (or glycerone phosphate) from glycolysis is used by the cytosolic enzyme glycerol-3-phosphate dehydrogenase [NAD(+)] to synthesize sn-glycerol 3-phosphate. Second, the mitochondrial outer membrane enzyme glycerol-3-phosphate acyltransferase esterifies an acyl-group to the sn-1 position of sn-glycerol 3-phosphate to form 1-acyl-sn-glycerol 3-phosphate (lysophosphatidic acid or LPA). Third, the enzyme 1-acyl-sn-glycerol-3-phosphate acyltransferase converts LPA into phosphatidic acid (PA or 1,2-diacyl-sn-glycerol 3-phosphate) by esterifying an acyl-group to the sn-2 position of the glycerol backbone. PA is then transferred to the inner mitochondrial membrane to continue cardiolipin synthesis. Fourth, magnesium-dependent phosphatidate cytidylyltransferase catalyzes the conversion of PA into CDP-diacylglycerol. Fifth, CDP-diacylglycerol--glycerol-3-phosphate 3-phosphatidyltransferase synthesizes phosphatidylglycerophosphate (PGP). Sixth, phosphatidylglycerophosphatase and protein-tyrosine phosphatase dephosphorylates PGP to form phosphatidylglycerol (PG). Last, cardiolipin synthase catalyzes the synthesis of cardiolipin by transferring a phosphatidyl group from a second CDP-diacylglycerol to PG. It requires a divalent metal cation cofactor.

Proteins:
Glycerol-3-phosphate dehydrogenase [NAD(+)], cytoplasmic (GPD1, P21695); 1-Acyl-sn-glycerol-3-phosphate acyltransferase epsilon (AGPAT5, Q9NUQ2); Phosphatidate cytidylyltransferase 2 (CDS2, O95674); CDP-diacylglycerol--glycerol-3-phosphate 3-phosphatidyltransferase, mitochondrial (PGS1, Q32NB8); Phosphatidylglycerophosphatase and protein-tyrosine phosphatase 1 (PTPMT1, Q8WUK0); Cardiolipin synthase (CRLS1, Q9UJA2); Glycerol-3-phosphate acyltransferase

Genes in the diagram:
GPAM

Metabolites:
Anteisotridecanoyl-CoA; CDP-DG(a-13:0/i-14:0); Coenzyme A; Cytidine monophosphate; Cytidine triphosphate; Dihydroxyacetone phosphate; Glycerol 3-phosphate; Hydrogen Ion; Isotetradecanoyl-CoA; LysoPA(a-13:0/0:0); NAD; NADH; PA(a-13:0/i-14:0); PG(16:0/16:0); PGP(a-13:0/i-14:0); Phosphate; Pyrophosphate; Water

Reactions among these elements:
1. Dihydroxyacetone phosphate + NADH => Glycerol 3-phosphate + NAD; enzyme: Glycerol-3-phosphate dehydrogenase [NAD(+)], cytoplasmic (GPD1)
2. Anteisotridecanoyl-CoA + Glycerol 3-phosphate => Coenzyme A + LysoPA(a-13:0/0:0); enzyme: Glycerol-3-phosphate acyltransferase (GPAM)
3. LysoPA(a-13:0/0:0) + Isotetradecanoyl-CoA => PA(a-13:0/i-14:0) + Coenzyme A; enzyme: 1-Acyl-sn-glycerol-3-phosphate acyltransferase epsilon (AGPAT5)
4. Cytidine triphosphate + PA(a-13:0/i-14:0) => Pyrophosphate + CDP-DG(a-13:0/i-14:0); enzyme: Phosphatidate cytidylyltransferase 2 (CDS2)
5. CDP-DG(a-13:0/i-14:0) + Glycerol 3-phosphate => PGP(a-13:0/i-14:0) + Cytidine monophosphate; enzyme: CDP-diacylglycerol--glycerol-3-phosphate 3-phosphatidyltransferase, mitochondrial (PGS1)

References:
PMID 16678169, PMID 21173190, PMID 22409430, PMID 16460752, PMID 24549054, PMID 7772607, PMID 14702039, PMID 17974005